Membrane Lipid Metabolism in an organism or community that the file does not name
Subsystem of E. coli iJR904 (bioasp/meneco-pp), a genome-scale metabolic model of an organism or community that the file does not name. It holds 27 reactions.
The model file names no subsystems; reactions are grouped by the subsystem or pathway that their identifiers have in BiGG, VMH, KEGG or MetaCyc, so a group may be only a fragment of its pathway.

1. Acetyl-CoA C-acetyltransferase, EC 2.3.1.9
   2 Acetyl-CoA <-> CoA + Acetoacetyl-CoA  (cytosol)

2. Acetyl-CoA C-acyltransferase (butanoyl-CoA) (r), EC 2.3.1.16, 2.3.1.9
   Acetyl-CoA + Butanoyl-CoA <-> CoA + 3-Oxohexanoyl-CoA  (cytosol)

3. 3-hydroxyacyl-CoA dehydrogenase (3-oxohexanoyl-CoA), EC 1.1.1.211, 1.1.1.35
   3-Oxohexanoyl-CoA + H+ + NADH <-> NAD+ + (S)-3-Hydroxyhexanoyl-CoA  (cytosol)

4. 3-hydroxyacyl-CoA dehydratase (3-hydroxyhexanoyl-CoA), EC 4.2.1.17, 4.2.1.74
   (S)-3-Hydroxyhexanoyl-CoA <-> H2O + Trans-Hex-2-enoyl-CoA  (cytosol)

5. Acetyl-CoA C-acyltransferase (hexanoyl-CoA) (r), EC 2.3.1.9
   Acetyl-CoA + Hexanoyl-CoA (n-C6:0CoA) <-> 3-Oxooctanoyl-CoA + CoA  (cytosol)

6. 3-hydroxyacyl-CoA dehydrogenase (3-oxooctanoyl-CoA), EC 1.1.1.211, 1.1.1.35
   3-Oxooctanoyl-CoA + H+ + NADH <-> NAD+ + (S)-3-Hydroxyoctanoyl-CoA  (cytosol)

7. 3-hydroxyacyl-CoA dehydratase (3-hydroxyoctanoyl-CoA), EC 4.2.1.17, 4.2.1.74
   (S)-3-Hydroxyoctanoyl-CoA <-> Trans-Oct-2-enoyl-CoA + H2O  (cytosol)

8. Acetyl-CoA C-acyltransferase (decanoyl-CoA) (r), EC 2.3.1.9
   Acetyl-CoA + Decanoyl-CoA (n-C10:0CoA) <-> 3-Oxododecanoyl-CoA + CoA  (cytosol)

9. 3-hydroxyacyl-CoA dehydrogenase (3-oxododecanoyl-CoA), EC 1.1.1.211, 1.1.1.35
   3-Oxododecanoyl-CoA + H+ + NADH <-> NAD+ + (S)-3-Hydroxydodecanoyl-CoA  (cytosol)

10. 3-hydroxyacyl-CoA dehydratase (3-hydroxydodecanoyl-CoA), EC 4.2.1.17, 4.2.1.74
   (S)-3-Hydroxydodecanoyl-CoA <-> H2O + Trans-Dodec-2-enoyl-CoA  (cytosol)

11. Acyl-CoA dehydrogenase (dodecanoyl-CoA), EC 1.3.3.6, 1.3.8.7, 1.3.8.8
   Dodecanoyl-CoA (n-C12:0CoA) + FAD <-> FADH2 + Trans-Dodec-2-enoyl-CoA  (cytosol)

12. Acetyl-CoA C-acyltransferase (dodecanoyl-CoA) (r), EC 2.3.1.16, 2.3.1.9
   Acetyl-CoA + Dodecanoyl-CoA (n-C12:0CoA) <-> 3-Oxotetradecanoyl-CoA + CoA  (cytosol)

13. 3-hydroxyacyl-CoA dehydrogenase (3-oxotetradecanoyl-CoA), EC 1.1.1.211, 1.1.1.35
   3-Oxotetradecanoyl-CoA + H+ + NADH <-> NAD+ + (S)-3-Hydroxytetradecanoyl-CoA  (cytosol)

14. Acetyl-CoA C-acyltransferase (tetradecanoyl-CoA) (r), EC 2.3.1.155, 2.3.1.16, 2.3.1.9
   Acetyl-CoA + Tetradecanoyl-CoA (n-C14:0CoA) <-> 3-Oxohexadecanoyl-CoA + CoA  (cytosol)

15. Acyl-CoA dehydrogenase (butanoyl-CoA), EC 1.3.3.6, 1.3.8.1, 1.3.8.7
   Butanoyl-CoA + FAD <-> FADH2 + Crotonoyl-CoA  (cytosol)

16. Acyl-CoA dehydrogenase (decanoyl-CoA), EC 1.3.99.3
   Decanoyl-CoA (n-C10:0CoA) + FAD <-> FADH2 + Trans-Dec-2-enoyl-CoA  (cytosol)

17. Acyl-CoA dehydrogenase (tetradecanoyl-CoA), EC 1.3.3.6, 1.3.8.7, 1.3.8.8
   FAD + Tetradecanoyl-CoA (n-C14:0CoA) <-> FADH2 + Trans-Tetradec-2-enoyl-CoA  (cytosol)

18. 3-cis-2-trans-enoyl-CoA isomerase, EC 5.3.3.8
   Tetradecenoyl-CoA (n-C14:1CoA) <-> Trans-Tetradec-2-enoyl-CoA  (cytosol)

19. Acyl-CoA dehydrogenase (octadecanoyl-CoA)
   FAD + Stearoyl-CoA (n-C18:0CoA) <-> FADH2 + Trans-Octadec-2-enoyl-CoA  (cytosol)

20. 3-cis-2-trans-enoyl-CoA isomerase, EC 5.3.3.8
   Octadecenoyl-CoA (n-C18:1CoA) <-> Trans-Octadec-2-enoyl-CoA  (cytosol)

21. 3-hydroxyacyl-CoA dehydratase (3-hydroxyoctadecanoyl-CoA), EC 4.2.1.134, 4.2.1.17
   (S)-3-Hydroxyoctadecanoyl-CoA <-> Trans-Octadec-2-enoyl-CoA + H2O  (cytosol)

22. 3-hydroxyacyl-CoA dehydratase (3-hydroxyhexadecanoyl-CoA), EC 4.2.1.17, 4.2.1.74
   (S)-3-Hydroxyhexadecanoyl-CoA <-> Trans-Hexadec-2-enoyl-CoA + H2O  (cytosol)

23. 3-hydroxyacyl-CoA dehydrogenase (3-oxodecanoyl-CoA), EC 1.1.1.211, 1.1.1.35
   3-Oxodecanoyl-CoA + H+ + NADH <-> NAD+ + (S)-3-Hydroxydecanoyl-CoA  (cytosol)

24. Beta-ketoacyl-ACP synthase, EC 2.3.1.-, 2.3.1.179, 2.3.1.180
   Acetyl-ACP + H+ + Malonyl-[acyl-carrier protein] -> CO2 + ACP + Acetoacetyl-ACP  (cytosol)

25. Malonyl-CoA-ACP transacylase, EC 2.3.1.-, 2.3.1.0, 2.3.1.39
   ACP + Malonyl CoA C24H33N7O19P3S <-> Malonyl-[acyl-carrier protein] + CoA  (cytosol)

26. Beta-ketoacyl-ACP synthase (2), EC 2.3.1.180
   Acetyl-CoA + H+ + Malonyl-[acyl-carrier protein] -> CO2 + CoA + Acetoacetyl-ACP  (cytosol)

27. Malonyl-ACP decarboxylase, EC 2.3.1, 4.1.1.87
   H+ + Malonyl-[acyl-carrier protein] -> CO2 + Acetyl-ACP  (cytosol)